Pyruvate metabolism - Microbacterium sp. PAMC 28756
KEGG pathway mip00620
Organism: Microbacterium sp. PAMC 28756 (Prokaryotes > Bacteria > Actinomycetota > Microbacterium)
The steps and any description are KEGG's general ones. This genome's genes are matched to them by orthology.
Class: Metabolism > Carbohydrate metabolism

Pyruvate oxidation, pyruvate => acetyl-CoA (module M00307, complete in this genome)
Step 1: Pyruvate + Thiamin diphosphate => 2-(alpha-Hydroxyethyl)thiamine diphosphate. Pyruvate + Thiamin diphosphate <=> 2-(alpha-Hydroxyethyl)thiamine diphosphate + CO2 (R00014, EC 1.2.4.1). Catalysed by pyruvate dehydrogenase E1 component: AXH82_15610.
Step 2: 2-(alpha-Hydroxyethyl)thiamine diphosphate + Enzyme N6-(lipoyl)lysine <=> [Dihydrolipoyllysine-residue acetyltransferase] S-acetyldihydrolipoyllysine + Thiamin diphosphate (R03270, EC 1.2.4.1). Catalysed by pyruvate dehydrogenase E1 component: AXH82_15610.
Step 3: [Dihydrolipoyllysine-residue acetyltransferase] S-acetyldihydrolipoyllysine <=> Acetyl-CoA + Enzyme N6-(dihydrolipoyl)lysine. Acetyl-CoA + Enzyme N6-(dihydrolipoyl)lysine <=> CoA + [Dihydrolipoyllysine-residue acetyltransferase] S-acetyldihydrolipoyllysine (R02569, EC 2.3.1.12). Catalysed by pyruvate dehydrogenase E2 component (dihydrolipoyllysine-residue acetyltransferase): AXH82_15460.
* Alternative to steps 1-3: Pyruvate => Acetyl-CoA. Pyruvate + CoA + NAD+ <=> Acetyl-CoA + CO2 + NADH + H+ (R00209, EC 1.2.1.104). Catalysed by pyruvate dehydrogenase E1 component: AXH82_15610; dihydrolipoyl dehydrogenase: AXH82_15455; pyruvate dehydrogenase E2 component (dihydrolipoyllysine-residue acetyltransferase): AXH82_15460.
Step 4: Enzyme N6-(dihydrolipoyl)lysine <=> Enzyme N6-(lipoyl)lysine. Enzyme N6-(dihydrolipoyl)lysine + NAD+ <=> Enzyme N6-(lipoyl)lysine + NADH + H+ (R07618, EC 1.8.1.4). Catalysed by dihydrolipoyl dehydrogenase: AXH82_15455.

Phosphate acetyltransferase-acetate kinase pathway, acetyl-CoA => acetate (module M00579, complete in this genome)
Step 1: Acetyl-CoA <=> Acetyl phosphate. Acetyl-CoA + Orthophosphate <=> CoA + Acetyl phosphate (R00230, EC 2.3.1.8). Catalysed by phosphate acetyltransferase: AXH82_02415.
Step 2: Acetyl phosphate <=> Acetate. ATP + Acetate <=> ADP + Acetyl phosphate (R00315, EC 2.7.2.1). Catalysed by acetate kinase: AXH82_02410.

CAM (Crassulacean acid metabolism), dark (module M00168, complete in this genome)
Step 1: Phosphoenolpyruvate + CO2 => Oxaloacetate. Orthophosphate + Oxaloacetate <=> H2O + Phosphoenolpyruvate + CO2 (R00345, EC 4.1.1.31). Catalysed by phosphoenolpyruvate carboxylase: AXH82_11670.
Step 2: Oxaloacetate <=> (S)-Malate. (S)-Malate + NAD+ <=> Oxaloacetate + NADH + H+ (R00342, EC 1.1.1.37). Catalysed by malate dehydrogenase: AXH82_09170.

Further reactions
* Phosphoenolpyruvate => Pyruvate. ATP + Pyruvate <=> ADP + Phosphoenolpyruvate (R00200, EC 2.7.1.40). Catalysed by pyruvate kinase: AXH82_14870.
* Acetate <=> Acetyl adenylate. ATP + Acetate <=> Diphosphate + Acetyl adenylate (R00316, EC 6.2.1.1). Catalysed by acetyl-CoA synthetase: AXH82_02315, AXH82_06000, AXH82_16600.
* Acetyl adenylate <=> Acetyl-CoA. Acetyl adenylate + CoA <=> AMP + Acetyl-CoA (R00236, EC 6.2.1.1). Catalysed by acetyl-CoA synthetase: AXH82_02315, AXH82_06000, AXH82_16600.
* Acetyl-CoA => Acetoacetyl-CoA. 2 Acetyl-CoA <=> CoA + Acetoacetyl-CoA (R00238, EC 2.3.1.9). Catalysed by acetyl-CoA C-acetyltransferase: AXH82_04245, AXH82_13765.
* Acetyl-CoA => (S)-Malate. (S)-Malate + CoA <=> Acetyl-CoA + H2O + Glyoxylate (R00472, EC 2.3.3.9). Catalysed by malate synthase: AXH82_02725.
* Pyruvate => Oxaloacetate. ATP + Pyruvate + HCO3- <=> ADP + Orthophosphate + Oxaloacetate (R00344, EC 6.4.1.1). Catalysed by pyruvate carboxylase: AXH82_16895.
* Pyruvate => Acetate. Pyruvate + Ubiquinone + H2O <=> Acetate + Ubiquinol + CO2 (R03145, EC 1.2.5.1). Catalysed by pyruvate dehydrogenase (quinone): AXH82_02625.
* Acetyl-CoA => Malonyl-CoA. ATP + Acetyl-CoA + HCO3- <=> ADP + Orthophosphate + Malonyl-CoA (R00742, EC 6.4.1.2). Catalysed by acetyl-CoA/propionyl-CoA/long-chain acyl-CoA carboxylase, biotin carboxylase, biotin carboxyl carrier protein: AXH82_08645, AXH82_00720.
* Acetyl-CoA => alpha-Isopropylmalate. alpha-Isopropylmalate + CoA <=> Acetyl-CoA + 3-Methyl-2-oxobutanoic acid + H2O (R01213, EC 2.3.3.13). Catalysed by 2-isopropylmalate synthase: AXH82_15955, AXH82_10530.
* (R)-Lactate => Pyruvate. (R)-Lactate + Acceptor <=> Pyruvate + Reduced acceptor (R00297, EC 1.1.99.6). Catalysed by D-lactate dehydrogenase: AXH82_13850.
* Phosphoenolpyruvate => Pyruvate. Nucleoside triphosphate + Pyruvate <=> NDP + Phosphoenolpyruvate (R02320, EC 2.7.1.40). Catalysed by pyruvate kinase: AXH82_14870.
* Oxaloacetate <=> Phosphoenolpyruvate. GTP + Oxaloacetate <=> GDP + Phosphoenolpyruvate + CO2 (R00431, EC 4.1.1.32). Catalysed by phosphoenolpyruvate carboxykinase (GTP): AXH82_11580.
* Oxaloacetate <=> Phosphoenolpyruvate. ITP + Oxaloacetate <=> IDP + Phosphoenolpyruvate + CO2 (R00726, EC 4.1.1.32). Catalysed by phosphoenolpyruvate carboxykinase (GTP): AXH82_11580.
* (S)-Malate <=> Fumarate. (S)-Malate <=> Fumarate + H2O (R01082, EC 4.2.1.2). Catalysed by fumarate hydratase, class II: aspA (AXH82_11850).
* (S)-Malate <=> Oxaloacetate. (S)-Malate + FAD <=> Oxaloacetate + FADH2 (R01257, EC 1.1.5.4). Catalysed by malate dehydrogenase (quinone): AXH82_02370.
* (S)-Lactate => Pyruvate. (S)-Lactate + 2 Ferricytochrome c <=> Pyruvate + 2 Ferrocytochrome c + 2 H+ (R00196, EC 1.1.2.3). Catalysed by L-lactate dehydrogenase (cytochrome): AXH82_02355, AXH82_03885.
* (S)-Lactate <=> Pyruvate. (S)-Lactate + NAD+ <=> Pyruvate + NADH + H+ (R00703, EC 1.1.1.27). Catalysed by L-lactate dehydrogenase: AXH82_15595.
* Ethanol <=> Acetaldehyde. Ethanol + NADP+ <=> Acetaldehyde + NADPH + H+ (R00746, EC 1.1.1.2). Catalysed by alcohol dehydrogenase (NADP+): AXH82_09035.
* Acetaldehyde <=> Acetate. Acetaldehyde + NAD+ + H2O <=> Acetate + NADH + H+ (R00710, EC 1.2.1.3). Catalysed by aldehyde dehydrogenase (NAD+): AXH82_16425.
* Acetaldehyde <=> Acetate. Acetaldehyde + NADP+ + H2O <=> Acetate + NADPH + H+ (R00711, EC 1.2.1.-). Catalysed by aldehyde dehydrogenase: AXH82_06330.
* Ethanol <=> Acetaldehyde. Ethanol + NAD+ <=> Acetaldehyde + NADH + H+ (R00754, EC 1.1.1.1). Catalysed by S-(hydroxymethyl)glutathione dehydrogenase / alcohol dehydrogenase: AXH82_15875; alcohol dehydrogenase, propanol-preferring: AXH82_09790.

Compounds on the reference map, across all species
Pyruvate; Acetyl-CoA; Acetate; Oxaloacetate; Succinate; Formate; Thiamin diphosphate; Phosphoenolpyruvate; Malonyl-CoA; Acetaldehyde; Fumarate; (S)-Malate; (S)-Lactate; Acetyl phosphate; (R)-Lactate; Acetoacetyl-CoA; (S)-Lactaldehyde; Ethanol; Methylglyoxal; (R)-Lactaldehyde; (R)-2-Hydroxybutane-1,2,4-tricarboxylate; (R)-2-Ethylmalate; alpha-Isopropylmalate; Acetylenedicarboxylate; (R)-S-Lactoylglutathione; 2-Hydroxyethylenedicarboxylate; 2-(alpha-Hydroxyethyl)thiamine diphosphate; Acetyl adenylate; 2-Propylmalate; Enzyme N6-(lipoyl)lysine; Enzyme N6-(dihydrolipoyl)lysine; [Dihydrolipoyllysine-residue acetyltransferase] S-acetyldihydrolipoyllysine

Modules complete in this genome
* Phosphate acetyltransferase-acetate kinase pathway, acetyl-CoA => acetate (M00579)
* CAM (Crassulacean acid metabolism), dark (M00168)
* Pyruvate oxidation, pyruvate => acetyl-CoA (M00307)

Related pathways
* Glycolysis / Gluconeogenesis; Citrate cycle (TCA cycle); Fatty acid biosynthesis; Alanine, aspartate and glutamate metabolism; Glycine, serine and threonine metabolism; Valine, leucine and isoleucine biosynthesis; Lysine biosynthesis; Glyoxylate and dicarboxylate metabolism; Propanoate metabolism; Butanoate metabolism; Nicotinate and nicotinamide metabolism
